One subsystem of E. coli iJR904 (bioasp/meneco-pp), a genome-scale metabolic model of an organism or community that the file does not name: 178 reactions.
The model file names no subsystems; reactions are grouped by the subsystem or pathway that their identifiers have in BiGG, VMH, KEGG or MetaCyc, so a group may be only a fragment of its pathway.

- (S)-Propane-1,2-diol [extraorganism] <-> (S)-Propane-1,2-diol [periplasm]. (S)-Propane-1,2-diol transport via diffusion (extracellular to periplasm), no gene assigned.
- 2',3'-Cyclic AMP [extraorganism] <-> 2',3'-Cyclic AMP [periplasm]. 23cAMP transport via diffusion (extracellular to periplasm), no gene assigned.
- 2',3'-Cyclic CMP [extraorganism] <-> 2',3'-Cyclic CMP [periplasm]. 23cCMP transport via diffusion (extracellular to periplasm), no gene assigned.
- 2',3'-Cyclic GMP [extraorganism] <-> 2',3'-Cyclic GMP [periplasm]. 23cGMP transport via diffusion (extracellular to periplasm), no gene assigned.
- 2,3-diaminopropionate [extraorganism] <-> 2,3-diaminopropionate [periplasm]. 2,3-diaminopropionate transport via diffusion, no gene assigned.
- Meso-2,6-Diaminoheptanedioate [extraorganism] <-> Meso-2,6-Diaminoheptanedioate [periplasm]. Meso-2,6-Diaminoheptanedioate transport via diffusion (extracellular to periplasm), no gene assigned.
- 3,4-Dihydroxyphenylacetaldehyde [extraorganism] <-> 3,4-Dihydroxyphenylacetaldehyde [periplasm]. Dihydroxyphenylacetaldehyde transport via diffusion (extracellular to periplasm), no gene assigned.
- 3 AMP C10H12N5O7P [extraorganism] <-> 3 AMP C10H12N5O7P [periplasm]. 3AMP transport via diffusion (extracellular to periplasm), no gene assigned.
- 3 CMP C9H12N3O8P [extraorganism] <-> 3 CMP C9H12N3O8P [periplasm]. 3CMP transport via diffusion (extracellular to periplasm), no gene assigned.
- 3-Hydroxypropanoate [extraorganism] <-> 3-Hydroxypropanoate [periplasm]. 3-hydroxypropionate transport via diffusion (extracellular to periplasm), no gene assigned.
- 4-Hydroxyphenylacetaldehyde [extraorganism] <-> 4-Hydroxyphenylacetaldehyde [periplasm]. 4-hydroxyphenylacetaldehyde transport via diffusion (extracellular to periplasm), no gene assigned.
- 5-Dehydro-D-gluconate [extraorganism] <-> 5-Dehydro-D-gluconate [periplasm]. 5-Dehydro-D-gluconate transport via diffusion (extracellular to periplasm), no gene assigned.
- 4-Aminobutanoate [extraorganism] <-> 4-Aminobutanoate [periplasm]. 4-aminobutyrate transport via diffusion (extracellular to periplasm), no gene assigned.
- Acetoacetate [extraorganism] <-> Acetoacetate [periplasm]. Acetoacetate transport via diffusion (extracellular to periplasm), no gene assigned.
- Acetaldehyde [extraorganism] <-> Acetaldehyde [periplasm]. Acetaldehyde transport via diffusion (extracellular to periplasm), no gene assigned.
- N-Acetyl-D-galactosamine 1-phosphate [extraorganism] <-> N-Acetyl-D-galactosamine 1-phosphate [periplasm]. N-acetyl-D-galactosamine 1-phosphate transport via diffusion (extracellular to periplasm), no gene assigned.
- N-Acetyl-D-galactosamine [extraorganism] <-> N-Acetyl-D-galactosamine [periplasm]. N-acetyl-D-galactosamine transport via diffusion (extracellular to periplasm), no gene assigned.
- N-Acetyl-D-glucosamine 1-phosphate [extraorganism] <-> N-Acetyl-D-glucosamine 1-phosphate [periplasm]. N-acetyl-D-glucosamine 1-phosphate transport via diffusion (extracellular to periplasm), no gene assigned.
- O-Acetyl-L-serine [extraorganism] <-> O-Acetyl-L-serine [periplasm]. O-Acetyl-L-serine transport via diffusion (extracellular to periplasm), no gene assigned.
- Acetate [extraorganism] <-> Acetate [periplasm]. Acetate transport via diffusion (extracellular to periplasm), no gene assigned.
- 2-Oxoglutarate [extraorganism] <-> 2-Oxoglutarate [periplasm]. Alpha-ketoglutarate transport via diffusion (extracellular to periplasm), no gene assigned.
- D-Alanyl-D-alanine [extraorganism] <-> D-Alanyl-D-alanine [periplasm]. D-alanyl-D-alanine (DalaDala) transport via diffusion (extracellular to periplasm), no gene assigned.
- ala-L [extraorganism] <-> ala-L [periplasm]. L-alanine transport via diffusion (extracellular to periplasm), no gene assigned.
- Allantoin [extraorganism] <-> Allantoin [periplasm]. Allantoin transport via diffusion (extracellular to periplasm), no gene assigned.
- all-D [extraorganism] <-> all-D [periplasm]. Allose transport via diffusion (extracellular to periplasm), no gene assigned.
- AMP C10H12N5O7P [extraorganism] <-> AMP C10H12N5O7P [periplasm]. AMP transport via diffusion (extracellular to periplasm), no gene assigned.
- arab-L [extraorganism] <-> arab-L [periplasm]. L-arabinose transport via diffusion (extracellular to periplasm), no gene assigned.
- ascb-L [extraorganism] <-> ascb-L [periplasm]. L-ascorbate transport via diffusion (extracellular to periplasm), no gene assigned.
- asn-L [extraorganism] <-> asn-L [periplasm]. L-asparagine transport via diffusion (extracellular to periplasm), no gene assigned.
- Arsenite [extraorganism] <-> Arsenite [periplasm]. Arsenite transport via diffusion (extracellular to periplasm), no gene assigned.
- asp-L [extraorganism] <-> asp-L [periplasm]. L-aspartate transport via diffusion (extracellular to periplasm), no gene assigned.
- Biotin [extraorganism] <-> Biotin [periplasm]. Biotin transport via diffusion (extracellular to periplasm), no gene assigned.
- Calcium [extraorganism] <-> Calcium [periplasm]. Calcium (Ca+2) transport via diffusion (extracellular to periplasm) (EC 3.6.3.8), no gene assigned.
- Cadmium [extraorganism] <-> Cadmium [periplasm]. Cadmium (Cd+2) transport via diffusion (extracellular to periplasm), no gene assigned.
- Citrate [extraorganism] <-> Citrate [periplasm]. Citrate transport via diffusion (extracellular to periplasm), no gene assigned.
- CO2 [extraorganism] <-> CO2 [periplasm]. CO2 transport via diffusion (extracellular to periplasm), no gene assigned.
- crn-D [extraorganism] <-> crn-D [periplasm]. D-carnitine transport via diffusion (extracellular to periplasm), no gene assigned.
- L-Carnitine [extraorganism] <-> L-Carnitine [periplasm]. L-carnitine transport via diffusion (extracellular to periplasm), no gene assigned.
- Cytosine [extraorganism] <-> Cytosine [periplasm]. Cytosine transport via diffusion (extracellular to periplasm), no gene assigned.
- Copper [extraorganism] <-> Copper [periplasm]. Copper (Cu+2) transport via diffusion (extracellular to periplasm), no gene assigned.
- Hydrogen cyanide [extraorganism] <-> Hydrogen cyanide [periplasm]. Cyanide transport via diffusion (extracellular to periplasm), no gene assigned.
- Cyanate [extraorganism] <-> Cyanate [periplasm]. Cyanate transport via diffusion (extracellular to periplasm), no gene assigned.
- cys-D [extraorganism] <-> cys-D [periplasm]. D-cysteine transport via diffusion (extracellular to periplasm), no gene assigned.
- cys-L [extraorganism] <-> cys-L [periplasm]. L-cysteine transport via diffusion (extracellular to periplasm), no gene assigned.
- ala-D [extraorganism] <-> ala-D [periplasm]. D-Alanine transport via diffusion (extracellular to periplasm), no gene assigned.
- DAMP C10H12N5O6P [extraorganism] <-> DAMP C10H12N5O6P [periplasm]. DAMP transport via diffusion (extracellular to periplasm), no gene assigned.
- 1,5-Diaminopentane [extraorganism] <-> 1,5-Diaminopentane [periplasm]. 1,5-Diaminopentane transport via diffusion (extracellular to periplasm), no gene assigned.
- Decanoate (n-C10:0) [extraorganism] <-> Decanoate (n-C10:0) [periplasm]. Decanoate transport via diffusion (extracellular to periplasm), no gene assigned.
- DCMP C9H12N3O7P [extraorganism] <-> DCMP C9H12N3O7P [periplasm]. DCMP transport via diffusion (extracellular to periplasm), no gene assigned.
- DGMP C10H12N5O7P [extraorganism] <-> DGMP C10H12N5O7P [periplasm]. DGMP transport via diffusion (extracellular to periplasm), no gene assigned.
- Deoxyguanosine [extraorganism] <-> Deoxyguanosine [periplasm]. Deoxyguanosine transport via diffusion (extracellular to periplasm), no gene assigned.
- DIMP C10H12N4O7P [extraorganism] <-> DIMP C10H12N4O7P [periplasm]. DIMP transport via diffusion (extracellular to periplasm), no gene assigned.
- Deoxyinosine [extraorganism] <-> Deoxyinosine [periplasm]. Deoxyinosine transport via diffusion (extracellular to periplasm), no gene assigned.
- Dopamine [extraorganism] <-> Dopamine [periplasm]. Dopamine transport via diffusion (extracellular to periplasm), no gene assigned.
- ser-D [extraorganism] <-> ser-D [periplasm]. D-serine transport via diffusion (extracellular to periplasm), no gene assigned.
- DUMP C9H11N2O8P [extraorganism] <-> DUMP C9H11N2O8P [periplasm]. DUMP transport via diffusion (extracellular to periplasm), no gene assigned.
- Ethanesulfonate [extraorganism] <-> Ethanesulfonate [periplasm]. Ethanesulfonate transport via diffusion (extracellular to periplasm), no gene assigned.
- Formaldehyde [extraorganism] <-> Formaldehyde [periplasm]. Formaldehyde transport via diffusion (extracellular to periplasm), no gene assigned.
- Iron (Fe3+) [extraorganism] <-> Iron (Fe3+) [periplasm]. Iron (III) transport via diffusion (extracellular to periplasm), no gene assigned.
- Formate [extraorganism] <-> Formate [periplasm]. Formate transport via diffusion (extracellular to periplasm), no gene assigned.
- Fructoselysine [extraorganism] <-> Fructoselysine [periplasm]. Fructoselysine transporter via diffusion (extracellular), no gene assigned.
- D-Fructuronate [extraorganism] <-> D-Fructuronate [periplasm]. D-fructuronate transport via diffusion (extracellular), no gene assigned.
- fuc-L [extraorganism] <-> fuc-L [periplasm]. L-fucose transport via diffusion (extracellular to periplasm), no gene assigned.
- Fusidic acid [extraorganism] <-> Fusidic acid [periplasm]. Fusidic acid transport via diffusion (extracellular to periplasm), no gene assigned.
- D-Glucose 1-phosphate [extraorganism] <-> D-Glucose 1-phosphate [periplasm]. D-glucose 1-phosphate transport via diffusion, no gene assigned.
- Sn-Glycero-3-phosphocholine [extraorganism] <-> Sn-Glycero-3-phosphocholine [periplasm]. Glycero-3-phosphocholine transport via diffusion (extracellular to periplasm), no gene assigned.
- Sn-Glycero-3-phosphoethanolamine [extraorganism] <-> Sn-Glycero-3-phosphoethanolamine [periplasm]. Glycero-3-phosphoethanolamine transport via diffusion (extracellular to periplasm), no gene assigned.
- Glycerophosphoglycerol [extraorganism] <-> Glycerophosphoglycerol [periplasm]. Glycerophoglycerol transport via diffusion (extracellular to periplasm), no gene assigned.
- Glycerophosphoserine [extraorganism] <-> Glycerophosphoserine [periplasm]. Glycerophosphserine transport via diffusion (extracellular to periplasm), no gene assigned.
- D-Glucose 6-phosphate [extraorganism] <-> D-Glucose 6-phosphate [periplasm]. Glucose 6-phosphate transport via diffusion (extracellular to periplasm), no gene assigned.
- Alpha-D-Galactose 1-phosphate [extraorganism] <-> Alpha-D-Galactose 1-phosphate [periplasm]. D-galactose 1-phosphate transport via diffusion (extracellular to periplasm), no gene assigned.
- gal-bD [extraorganism] <-> gal-bD [periplasm]. Beta D-galactose transport via diffusion (extracellular to periplasm), no gene assigned.
- galctn-L [extraorganism] <-> galctn-L [periplasm]. L-galactonate transport via diffusion (extracellular to periplasm), no gene assigned.
- galctn-D [extraorganism] <-> galctn-D [periplasm]. D-galactonate transport via diffusion (extracellular to periplasm), no gene assigned.
- galct-D [extraorganism] <-> galct-D [periplasm]. D-galactarte transport via diffusion (extracellular to periplasm), no gene assigned.
- Galactitol [extraorganism] <-> Galactitol [periplasm]. Galactitol transport via diffusion (extracellular to periplasm), no gene assigned.
- D-Galactose [extraorganism] <-> D-Galactose [periplasm]. D-galactose transport via diffusion (extracellular to periplasm), no gene assigned.
- D-Glucosamine 6-phosphate [extraorganism] <-> D-Glucosamine 6-phosphate [periplasm]. D-glucosamine 6-phosphate transport via diffusion (extracellular to periplasm), no gene assigned.
- D-Glucosamine [extraorganism] <-> D-Glucosamine [periplasm]. D-glucosamine transport via diffusion (extracellular to periplasm), no gene assigned.
- Gamma-butyrobetaine [extraorganism] <-> Gamma-butyrobetaine [periplasm]. Gamma-butyrobetaine transport via diffusion (extracellular to periplasm), no gene assigned.
- GDP C10H12N5O11P2 [extraorganism] <-> GDP C10H12N5O11P2 [periplasm]. GDP transport via diffusion (extracellular to periplasm), no gene assigned.
- D-Gluconate [extraorganism] <-> D-Gluconate [periplasm]. D-gluconate transport via diffusion (extracellular to periplasm), no gene assigned.
- D-Glucarate [extraorganism] <-> D-Glucarate [periplasm]. D-glucarate transport via diffusion (extracellular to periplasm), no gene assigned.
- D-Glucuronate 1-phosphate [extraorganism] <-> D-Glucuronate 1-phosphate [periplasm]. D-glucuronate 1-phosphate transport via diffusion (extracellular to periplasm), no gene assigned.
- D-Glucuronate [extraorganism] <-> D-Glucuronate [periplasm]. D-glucuronat transport via diffusion (extracellular to periplasm), no gene assigned.
- glu-L [extraorganism] <-> glu-L [periplasm]. L-glutamate transport via diffusion (extracellular to periplasm), no gene assigned.
- D-Glyceraldehyde [extraorganism] <-> D-Glyceraldehyde [periplasm]. Glyceraldehyde transport via diffusion (extracellular to periplasm), no gene assigned.
- Glycine betaine [extraorganism] <-> Glycine betaine [periplasm]. Glycine betaine transport via diffusion (extracellular to periplasm), no gene assigned.
- Glycerol 3-phosphate [extraorganism] <-> Glycerol 3-phosphate [periplasm]. Glycerol-3-phosphate transport via diffusion (extracellular to periplasm), no gene assigned.
- Glycolate C2H3O3 [extraorganism] <-> Glycolate C2H3O3 [periplasm]. Glycolate transport via diffusion (extracellular to periplasm), no gene assigned.
- Glycerol [extraorganism] <-> Glycerol [periplasm]. Glycerol transport via diffusion (extracellular to periplasm), no gene assigned.
- Glycine [extraorganism] <-> Glycine [periplasm]. Glycine transport via diffusion (extracellular to periplasm), no gene assigned.
- Reduced glutathione [extraorganism] <-> Reduced glutathione [periplasm]. Glutathione transport via diffusion (extracellular to periplasm), no gene assigned.
- Hydrogen peroxide [extraorganism] <-> Hydrogen peroxide [periplasm]. Hydrogen peroxide transport via diffusion (external), no gene assigned.
- Hydrogen sulfide [extraorganism] <-> Hydrogen sulfide [periplasm]. H2s transport via diffusion (extracellular to periplasm), no gene assigned.
- Hydrogen [extraorganism] <-> Hydrogen [periplasm]. Hydrogen transport via diffusion (extracellular to periplasm), no gene assigned.
- 3-hydroxycinnamic acid [extraorganism] <-> 3-hydroxycinnamic acid [periplasm]. 3-hydroxycinnamic acid transport via diffusion (extracellular to periplasm), no gene assigned.
- Mercury charged 2 Hg [extraorganism] <-> Mercury charged 2 Hg [periplasm]. Mercury (Hg+2) transport via diffusion (extracellular to periplasm), no gene assigned.
- his-L [extraorganism] <-> his-L [periplasm]. L-histidine transport via diffusion (extracellular to periplasm), no gene assigned.
- Hexanoate (n-C6:0) [extraorganism] <-> Hexanoate (n-C6:0) [periplasm]. Hexanoate transport via diffusion (extracellular to periplasm), no gene assigned.
- Hypoxanthine [extraorganism] <-> Hypoxanthine [periplasm]. Hypoxanthine transport via diffusion (extracellular to periplasm), no gene assigned.
- H+ [extraorganism] <-> H+ [periplasm]. Proton transport via diffusion (extracellular to periplasm), no gene assigned.
- idon-L [extraorganism] <-> idon-L [periplasm]. L-idonate transport via diffusion (extracellular to periplasm), no gene assigned.
- ile-L [extraorganism] <-> ile-L [periplasm]. L-isoleucine transport via diffusion (extracellular to periplasm), no gene assigned.
- Indole [extraorganism] <-> Indole [periplasm]. Indole transport via diffusion (extracellular to periplasm), no gene assigned.
- Isethionic acid [extraorganism] <-> Isethionic acid [periplasm]. Isethionate transport via diffusion (extracellular to periplasm), no gene assigned.
- Potassium [extraorganism] <-> Potassium [periplasm]. Potassium transport via diffusion (extracellular to periplasm), no gene assigned.
- L-alanine-L-glutamate [extraorganism] <-> L-alanine-L-glutamate [periplasm]. L-alanyl-L-glutamate transport via diffusion (extracellular to periplasm), no gene assigned.
- Lactose C12H22O11 [extraorganism] <-> Lactose C12H22O11 [periplasm]. Lactose transport via diffusion (extracellular to periplasm), no gene assigned.
- Lipoate [extraorganism] <-> Lipoate [periplasm]. Lipoate transport via diffusion (extracellular to periplasm), no gene assigned.
- lys-L [extraorganism] <-> lys-L [periplasm]. L-lysine transport via diffusion (extracellular to periplasm), no gene assigned.
- lyx-L [extraorganism] <-> lyx-L [periplasm]. L-Lyxose transport via diffusion (extracellular to periplasm), no gene assigned.
- mal-D [extraorganism] <-> mal-D [periplasm]. D-Malate transport via diffusion (extracellular to periplasm), no gene assigned.
- mal-L [extraorganism] <-> mal-L [periplasm]. Malate transport via diffusion (extracellular to periplasm), no gene assigned.
- 2(alpha-D-Mannosyl)-D-glycerate [extraorganism] <-> 2(alpha-D-Mannosyl)-D-glycerate [periplasm]. 2-O-alpha-mannosyl-D-glycerate transport via diffusion (extracellular to periplasm), no gene assigned.
- D-Mannose [extraorganism] <-> D-Mannose [periplasm]. D-mannose transport via diffusion (extracellular to periplasm), no gene assigned.
- met-D [extraorganism] <-> met-D [periplasm]. D-methionine transport via diffusion (extracellular to periplasm), no gene assigned.
- metsox-S-L [extraorganism] <-> metsox-S-L [periplasm]. L-methionine S-oxide diffusion (extracellular), no gene assigned.
- Magnesium [extraorganism] <-> Magnesium [periplasm]. Magnesium (Mg+2) transport via diffusion (extracellular to periplasm), no gene assigned.
- S-Methyl-L-methionine [extraorganism] <-> S-Methyl-L-methionine [periplasm]. S-methyl-L-methionine transport via diffusion (extracellular to periplasm), no gene assigned.
- D-Mannitol [extraorganism] <-> D-Mannitol [periplasm]. Mannitol transport via diffusion (extracellular to periplasm), no gene assigned.
- Manganese [extraorganism] <-> Manganese [periplasm]. Manganese (Mn+2) transport via diffusion (extracellular to periplasm), no gene assigned.
- Molybdate [extraorganism] <-> Molybdate [periplasm]. Molybdate transport via diffusion (extracellular to periplasm), no gene assigned.
- Methanesulfonate [extraorganism] <-> Methanesulfonate [periplasm]. Methanesulfonate transport via diffusion (extracellular to periplasm), no gene assigned.
- Nitrite [extraorganism] <-> Nitrite [periplasm]. Nitrite transport via diffusion (extracellular to periplasm), no gene assigned.
- Nitrate [extraorganism] <-> Nitrate [periplasm]. Nitrate transport via diffusion (extracellular to periplasm), no gene assigned.
- Nitric oxide [extraorganism] <-> Nitric oxide [periplasm]. Nitric oxide transport via diffusion (extracellular to periplasm), no gene assigned.
- Superoxide anion [extraorganism] <-> Superoxide anion [periplasm]. Superoxide anion transport via diffusion (extracellular to periplasm), no gene assigned.
- O2 [extraorganism] <-> O2 [periplasm]. Oxygen transport via diffusion (extracellular to periplasm), no gene assigned.
- Octanoate (n-C8:0) [extraorganism] <-> Octanoate (n-C8:0) [periplasm]. Octanoate transport via diffusion (extracellular to periplasm), no gene assigned.
- Ornithine [extraorganism] <-> Ornithine [periplasm]. Ornithine transport via diffusion (extracellular to periplasm), no gene assigned.
- Orotate C5H3N2O4 [extraorganism] <-> Orotate C5H3N2O4 [periplasm]. Orotate transport via diffusion (extracellular to periplasm), no gene assigned.
- Phenylacetaldehyde [extraorganism] <-> Phenylacetaldehyde [periplasm]. Phenethylacetaldehyde transport via diffusion (extracellular to periplasm), no gene assigned.
- Phenethylamine [extraorganism] <-> Phenethylamine [periplasm]. Phenethylamine transport via diffusion (extracellular to periplasm), no gene assigned.
- Phosphate [extraorganism] <-> Phosphate [periplasm]. Phosphate transport via diffusion (extracellular to periplasm), no gene assigned.
- Propionate (n-C3:0) [extraorganism] <-> Propionate (n-C3:0) [periplasm]. Propionate transport via diffusion, no gene assigned.
- Phenylpropanoate [extraorganism] <-> Phenylpropanoate [periplasm]. 3-phenylpropionate transport via diffusion (extracellular to periplasm), no gene assigned.
- Phosphonate [extraorganism] <-> Phosphonate [periplasm]. Phosphonate transport via diffusion (extracellular to periplasm), no gene assigned.
- L-Prolinylglycine [extraorganism] <-> L-Prolinylglycine [periplasm]. L-Prolinylglycine transport via diffusion (extracellular to periplasm), no gene assigned.
- Psicoselysine [extraorganism] <-> Psicoselysine [periplasm]. Psicoselysine transporter via diffusion (extracellular), no gene assigned.
- pser-L [extraorganism] <-> pser-L [periplasm]. Phospho-L-serine transport via diffusion (extracellular to periplasm), no gene assigned.
- Pyridoxamine [extraorganism] <-> Pyridoxamine [periplasm]. Pyridoxamine transport via diffusion (extracellular), no gene assigned.
- Pyridoxine [extraorganism] <-> Pyridoxine [periplasm]. Pyridoxine transport via diffusion (extracellular), no gene assigned.
- Quinate [extraorganism] <-> Quinate [periplasm]. Quinate transport via diffusion (extracellular to periplasm), no gene assigned.
- Alpha-D-Ribose 5-phosphate [extraorganism] <-> Alpha-D-Ribose 5-phosphate [periplasm]. Ribose 5-phosphate transport via diffusion (extracellular to periplasm), no gene assigned.
- rib-D [extraorganism] <-> rib-D [periplasm]. Ribose transport via diffusion (extracellular to periplasm), no gene assigned.
- L-Rhamnose [extraorganism] <-> L-Rhamnose [periplasm]. L-rhamnose transport via diffusion (extracellular to periplasm), no gene assigned.
- ser-L [extraorganism] <-> ser-L [periplasm]. L-serine transport via diffusion (extracellular to periplasm), no gene assigned.
- Selenite [extraorganism] <-> Selenite [periplasm]. Selenite transport via diffusion (extracellular to periplasm), no gene assigned.
- Sulfur dioxide [extraorganism] <-> Sulfur dioxide [periplasm]. SO2 transport via diffusion (extracellular to periplasm), no gene assigned.
- Sulfite [extraorganism] <-> Sulfite [periplasm]. Sulfite transport via diffusion (extracellular to periplasm), no gene assigned.
- Sulfate [extraorganism] <-> Sulfate [periplasm]. Sulfate transport via diffusion (extracellular to periplasm), no gene assigned.
- Succinate [extraorganism] <-> Succinate [periplasm]. Succinate transport via diffusion (extracellular to periplasm), no gene assigned.
- Sucrose C12H22O11 [extraorganism] <-> Sucrose C12H22O11 [periplasm]. Sucrose transport transport via diffusion (extracellular to periplasm), no gene assigned.
- Sulfoacetate [extraorganism] <-> Sulfoacetate [periplasm]. Sulfoaceate transport via diffusion (extracellular to periplasm), no gene assigned.
- tartr-D [extraorganism] <-> tartr-D [periplasm]. D-tartrate transport via diffusion (extracellular to periplasm), no gene assigned.
- Taurine C2H7NO3S [extraorganism] <-> Taurine C2H7NO3S [periplasm]. Taurine transport via diffusion (extracellular to periplasm), no gene assigned.
- Thymidine C10H14N2O5 [extraorganism] <-> Thymidine C10H14N2O5 [periplasm]. Thymidine transport via diffusion (extracellular to periplasm), no gene assigned.
- Thiamin [extraorganism] <-> Thiamin [periplasm]. Thiamine transport via diffusion (extracellular to periplasm), no gene assigned.
- L-Threonine O-3-phosphate [extraorganism] <-> L-Threonine O-3-phosphate [periplasm]. Phospho-L-threonine transport via diffusion (extracellular to periplasm), no gene assigned.
- thr-L [extraorganism] <-> thr-L [periplasm]. L-threonine transport via diffusion (extracellular to periplasm), no gene assigned.
- Trimethylamine [extraorganism] <-> Trimethylamine [periplasm]. Trimethylamine transport via diffusion (extracellular to periplasm), no gene assigned.
- Trehalose [extraorganism] <-> Trehalose [periplasm]. Trehalose transport via diffusion (extracellular to periplasm), no gene assigned.
- Thiosulfate [extraorganism] <-> Thiosulfate [periplasm]. Thiosulfate transport via diffusion (extracellular to periplasm), no gene assigned.
- Tungstate [extraorganism] <-> Tungstate [periplasm]. Tungstate transport via diffusion (extracellular to periplasm), no gene assigned.
- Tyramine [extraorganism] <-> Tyramine [periplasm]. Tyramine transport via diffusion (extracellular to periplasm), no gene assigned.
- Phosphotyrosine [extraorganism] <-> Phosphotyrosine [periplasm]. Phopho-L-tyrosine transport via diffusion (extracellular to periplasm), no gene assigned.
- UDP-N-acetyl-D-galactosamine [extraorganism] <-> UDP-N-acetyl-D-galactosamine [periplasm]. UDP-N-acetyl-D-galactosamine transport via diffusion (extracellular to periplasm), no gene assigned.
- UDPgalactose [extraorganism] <-> UDPgalactose [periplasm]. UDPgalactose transport via diffusion (extracellular to periplasm), no gene assigned.
- UMP C9H11N2O9P [extraorganism] <-> UMP C9H11N2O9P [periplasm]. UMP transport via diffusion (extracellular to periplasm), no gene assigned.
- Uracil [extraorganism] <-> Uracil [periplasm]. Uracil transport via diffusion (extracellular to periplasm), no gene assigned.
- Urea CH4N2O [extraorganism] <-> Urea CH4N2O [periplasm]. Urea transport via diffusion (extracellular to periplasm), no gene assigned.
- val-L [extraorganism] <-> val-L [periplasm]. L-valine transport via diffusion (extracellular to periplasm), no gene assigned.
- Xanthine [extraorganism] <-> Xanthine [periplasm]. Xanthine transport via diffusion (extracellular to periplasm), no gene assigned.
- Xanthosine 5'-phosphate [extraorganism] <-> Xanthosine 5'-phosphate [periplasm]. XMP transport via diffusion (extracellular to periplasm), no gene assigned.
- Xanthosine [extraorganism] <-> Xanthosine [periplasm]. Xanthosine transport via diffusion (extracellular to periplasm), no gene assigned.
- xyl-D [extraorganism] <-> xyl-D [periplasm]. D-xylose transport via diffusion (extracellular to periplasm), no gene assigned.
- Zinc [extraorganism] <-> Zinc [periplasm]. Zinc (Zn+2) transport via diffusion (extracellular to periplasm), no gene assigned.

Subsystem: Transport, Outer Membrane Porin